Lysine degradation - Staphylococcus aureus subsp. aureus ECT-R 2 (MSSA)
KEGG pathway suc00310
Organism: Staphylococcus aureus subsp. aureus ECT-R 2 (MSSA) (Prokaryotes > Bacteria > Bacilli > Staphylococcus)
Genes are placed on KEGG's reference pathway by orthology. The organism may not use every step.
Class: Metabolism > Amino acid metabolism

Reactions:
- Glutaryl-CoA => Crotonoyl-CoA. Glutaryl-CoA + Electron-transferring flavoprotein <=> Crotonoyl-CoA + Reduced electron-transferring flavoprotein + CO2 (R02488, EC 1.3.8.6). Catalysed by glutaryl-CoA dehydrogenase: ECTR2_193.
- Acetoacetyl-CoA => Acetyl-CoA. 2 Acetyl-CoA <=> CoA + Acetoacetyl-CoA (R00238, EC 2.3.1.9). Catalysed by acetyl-CoA C-acetyltransferase: ECTR2_315, ECTR2_529.
- [Dihydrolipoyllysine-residue succinyltransferase] S-glutaryldihydrolipoyllysine => Glutaryl-CoA. Glutaryl-CoA + Enzyme N6-(dihydrolipoyl)lysine <=> CoA + [Dihydrolipoyllysine-residue succinyltransferase] S-glutaryldihydrolipoyllysine (R02571, EC 2.3.1.61). Catalysed by 2-oxoglutarate dehydrogenase E2 component (dihydrolipoamide succinyltransferase): sucB (ECTR2_1269).
- Enzyme N6-(dihydrolipoyl)lysine => Enzyme N6-(lipoyl)lysine. Enzyme N6-(dihydrolipoyl)lysine + NAD+ <=> Enzyme N6-(lipoyl)lysine + NADH + H+ (R07618, EC 1.8.1.4). Catalysed by dihydrolipoyl dehydrogenase: lpdA (ECTR2_1370), lpdA (ECTR2_951).
- D-Lysine <=> 6-Amino-2-oxohexanoate. D-Lysine + 2-Oxo acid <=> 6-Amino-2-oxohexanoate + D-Amino acid (R02851, EC 2.6.1.21). Catalysed by D-alanine transaminase: dat (ECTR2_1590).
- 4-Trimethylammoniobutanal => 4-Trimethylammoniobutanoate. 4-Trimethylammoniobutanal + NAD+ + H2O <=> 4-Trimethylammoniobutanoate + NADH + H+ (R03283, EC 1.2.1.3). Catalysed by aldehyde dehydrogenase (NAD+): ECTR2_131, ECTR2_1978.
